Fatty Acid Metabolism in Bacillus flexus KLBMP 4941
Subsystem of EMBL GEMs Bacillus flexus KLBMP 4941, a genome-scale metabolic model of Bacillus flexus KLBMP 4941. It holds 4 reactions.
The model file names no subsystems; reactions are grouped by the subsystem or pathway that their identifiers have in BiGG, VMH, KEGG or MetaCyc, so a group may be only a fragment of its pathway.

- H+ + NADPH + O2 + Palmitoyl-CoA (n-C16:0CoA) => 2 H2O + Hexadecenoyl-CoA (n-C16:1CoA) + NADP+ in the cytosol. Palmitoyl CoA desaturase  n C160CoA   n C161CoA (EC 1.14.19.1), no gene assigned.
- Decanoate (n-C10:0) + 3 H+ + Malonyl-CoA + 2 NADPH => CO2 + CoA + Dodecanoate (n-C12:0) + H2O + 2 NADP+ in the cytosol. Fatty acid synthase  n C120 (EC 2.3.1.85), no gene assigned.
- H2O + Phosphatidylethanolamine (dioctadecanoyl, n-C18:0) => 2-Acyl-sn-glycero-3-phosphoethanolamine (n-C18:0) + H+ + Octadecanoate (n-C18:0) in the cytosol. PLIPA1E180 (EC 3.1.1.32), no gene assigned.
- 3 H+ + Malonyl-CoA + 2 NADPH + Octadecanoate (n-C18:0) => CO2 + CoA + H2O + 2 NADP+ + Arachidic acid in the cytosol. FAS200, no gene assigned.